Propanoate metabolism in Eubacterium rectale ERR1204052
Subsystem of AGORA2 Eubacterium rectale ERR1204052, a genome-scale metabolic model of Eubacterium rectale ERR1204052, version 2.01. It holds 4 reactions and 5 genes.

1. Acetoacetyl Coenzyme A:Acetate Coa-Transferase, EC 6.2.1.16
   Acetoacetate + ATP + CoA => Acetoacetyl-CoA + AMP + Diphosphate  (cytosol)
   Genes: unknown gene and (ERR1204052.contigs.RAST.CDS.948 or ERR1204052.contigs.RAST.CDS.1403)

2. 2-Oxobutanoate formate lyase, EC 2.3.1.54
   2-Oxobutanoate + CoA => Formate + Propanoyl-CoA  (cytosol)
   Genes: ERR1204052.contigs.RAST.CDS.2887

3. Phosphate acetyltransferase, EC 2.3.1.8
   phosphate + Propanoyl-CoA => CoA + Propanoyl phosphate  (cytosol)
   Genes: ERR1204052.contigs.RAST.CDS.1920

4. Propionate kinase, EC 2.7.2.1
   ADP + Propanoyl phosphate <=> ATP + Propionate  (cytosol)
   Genes: ERR1204052.contigs.RAST.CDS.1969